Purine catabolism in Leminorella grimontii ATCC 33999 = DSM 5078
Subsystem of AGORA 1.03 Leminorella grimontii ATCC 33999 = DSM 5078, a genome-scale metabolic model of Leminorella grimontii ATCC 33999 = DSM 5078. It holds 11 reactions and 9 genes.

1. 5aizc decarboxylase (5AIZCDC)
   5-amino-1-(5-phospho-D-ribosyl)imidazole-4-carboxylate + H+ => 5-amino-1-(5-phospho-D-ribosyl)imidazole + CO2  (cytosol)
   Genes: (g.206563.CDS.351 and g.206563.CDS.260) or g.206563.CDS.351 or g.206563.CDS.260

2. adenosine hydrolase (ADNUC), EC 3.2.2.1, 3.2.2.7, 3.2.2.8
   Adenosine + H2O => Adenine + D-ribose  (cytosol)
   Genes: g.206563.CDS.1804 or g.206563.CDS.859 or g.206563.CDS.297

3. Purine-Nucleoside Phosphorylase (Deoxyadenosine) (PUNP2), EC 2.4.2.1
   2-deoxyadenosine + phosphate <=> 2-Deoxy-D-ribose 1-phosphate + Adenine  (cytosol)
   Genes: g.206563.CDS.1752

4. Purine-Nucleoside Phosphorylase (Deoxyguanosine) (PUNP4), EC 2.4.2.1, 2.4.2.4
   Deoxyguanosine + phosphate <=> 2-Deoxy-D-ribose 1-phosphate + Guanine  (cytosol)
   Genes: g.206563.CDS.1752

5. Purine-Nucleoside Phosphorylase (Deoxyinosine) (PUNP6), EC 2.4.2.1, 2.4.2.4
   Deoxyinosine + phosphate <=> 2-Deoxy-D-ribose 1-phosphate + Hypoxanthine  (cytosol)
   Genes: g.206563.CDS.1752

6. Purine-Nucleoside Phosphorylase (Inosine) (PUNP5), EC 2.4.2.1, 2.4.2.15
   Inosine + phosphate <=> Hypoxanthine + alpha-D-Ribose 1-phosphate  (cytosol)
   Genes: g.206563.CDS.1752

7. Purine-Nucleoside Phosphorylase (Guanosine) (PUNP3), EC 2.4.2.1, 2.4.2.15
   Guanosine + phosphate <=> Guanine + alpha-D-Ribose 1-phosphate  (cytosol)
   Genes: g.206563.CDS.1752

8. 5-Nucleotidase (IMP) (NTD11), EC 3.1.3.5, 3.1.3.99
   H2O + IMP => Inosine + phosphate  (cytosol)

9. ureidoglycolate dehydrogenase (URDGLYCD), EC 1.1.1.154, 1.1.1.350
   NAD+ + (-)-Ureidoglycolate => H+ + NADH + Oxalureate  (cytosol)
   Genes: g.206563.CDS.2032 or g.206563.CDS.2032

10. (S)-urdglyc[c]:nad[c]P+ oxidoreductase (URDGLYCR)
   NADP+ + (-)-Ureidoglycolate <=> H+ + NADPH + Oxalureate  (cytosol)
   Genes: g.206563.CDS.2032 or g.206563.CDS.2032

11. xanthine phosphoribosyltransferase (XPPT), EC 2.4.2.22, 2.4.2.8
   5-Phospho-alpha-D-ribose 1-diphosphate + Xanthine => Diphosphate + Xanthosine 5-phosphate  (cytosol)
   Genes: g.206563.CDS.1964 or g.206563.CDS.3547